Pyruvate metabolism in Acaryochloris marina MBIC11017
Subsystem of Acaryochloris marina MBIC11017 (bernardnguyen/RetSynth), a genome-scale metabolic model of Acaryochloris marina MBIC11017. It holds 10 reactions and 16 genes.
The model file names no subsystems; reactions are grouped by the subsystem or pathway that their identifiers have in BiGG, VMH, KEGG or MetaCyc, so a group may be only a fragment of its pathway.

1. phosphate:oxaloacetate carboxy-lyase (adding phosphate;phosphoenolpyruvate-forming), EC 4.1.1.31
   Phosphate + Oxaloacetate + H+ <=> H2O + CO2 + Phosphoenolpyruvate  (cytosol)
   Genes: 329726_._14_._peg_._4218 or 329726_._14_._peg_._2159

2. (S)-Lactate:ferricytochrome-c 2-oxidoreductase, EC 1.1.2.3
   2 Cytochrome c3+ + L-Lactate <=> Pyruvate + 2 H+ + 2 Cytochrome c2+  (cytosol)
   Genes: 329726_._14_._peg_._4659

3. (R)-Lactate:ferricytochrome-c 2-oxidoreductase, EC 1.1.2.4
   2 Cytochrome c3+ + D-Lactate <=> Pyruvate + 2 H+ + 2 Cytochrome c2+  (cytosol)
   Genes: 329726_._14_._peg_._4754

4. ATP:pyruvate,water phosphotransferase, EC 2.7.9.2
   H2O + ATP + Pyruvate => Phosphate + AMP + Phosphoenolpyruvate + 3 H+  (cytosol)
   Genes: 329726_._14_._peg_._1478 or 329726_._14_._peg_._2142 or 329726_._14_._peg_._365 or 329726_._14_._peg_._7036

5. (R)-Lactate:NAD+ oxidoreductase, EC 1.1.1.28
   NAD + D-Lactate <=> NADH + Pyruvate + H+  (cytosol)
   Genes: 329726_._14_._peg_._4754 or 329726_._14_._peg_._4754

6. Acetyl-CoA:formate C-acetyltransferase, EC 2.3.1.54
   Acetyl-CoA + Formate <=> CoA + Pyruvate  (cytosol)
   Genes: 329726_._14_._peg_._364 or 329726_._14_._peg_._366

7. (S)-Malate:NADP+ oxidoreductase(oxaloacetate-decarboxylating), EC 1.1.1.40
   NADP + L-Malate => NADPH + CO2 + Pyruvate  (cytosol)
   Genes: 329726_._14_._peg_._3620

8. (S)-lactate acetaldehyde-lyase (formate-forming), EC 4.1.2.36
   L-Lactate <=> Formate + Acetaldehyde  (cytosol)
   Genes: 329726_._14_._peg_._4290

9. (R)-S-Lactoylglutathione hydrolase, EC 3.1.2.6
   H2O + (R)-S-Lactoylglutathione => GSH + H+ + D-Lactate  (cytosol)
   Genes: 329726_._14_._peg_._5374

10. (R)-S-Lactoylglutathione methylglyoxal-lyase (isomerizing), EC 4.4.1.5
   (R)-S-Lactoylglutathione <=> GSH + 2-Oxopropanal  (cytosol)
   Genes: 329726_._14_._peg_._3690 or 329726_._14_._peg_._3964 or 329726_._14_._peg_._5128

Genes: 329726_._14_._peg_._4754, 329726_._14_._peg_._1478, 329726_._14_._peg_._2142, 329726_._14_._peg_._365, 329726_._14_._peg_._7036, 329726_._14_._peg_._4218, 329726_._14_._peg_._2159, 329726_._14_._peg_._4659, 329726_._14_._peg_._3620, 329726_._14_._peg_._4290, 329726_._14_._peg_._5374, 329726_._14_._peg_._364, 329726_._14_._peg_._366, 329726_._14_._peg_._3690, 329726_._14_._peg_._3964, 329726_._14_._peg_._5128